One subsystem of blankName (saracardoso/Metabolic_Models), a genome-scale metabolic model of Homo sapiens: 37 reactions and 46 genes.

1. MAR04239, EC 1.2.4.2
   2-oxoadipate + CoA + NAD+ => CO2 + glutaryl-CoA + NADH  (mitochondria)
   Genes: DLD and OGDH and DLST
   Evidence: PMID 10676873

2. Acyl Coenzyme A Dehydrogenase for Glutaryl Coenzyme A, Forming Trans-Delta-2-Glutaryl Coenzyme A
   FAD + glutaryl-CoA => FADH2 + Trans-Delta-2-Glutaryl Coenzyme A  (mitochondria)
   Evidence: PMID 16573641, 18348873, 16111821

3. Acyl Coenzyme A Dehydrogenase for Glutaryl Coenzyme A, Forming 3-Hydroxy-Glutaryl Coenzyme A
   H2O + Trans-Delta-2-Glutaryl Coenzyme A => 3-Hydroxy-Glutaryl Coenzyme A  (mitochondria)
   Evidence: PMID 16573641, 18348873, 16111821

4. Formation of 3-Hydroxy-Glutarate
   H2O + 3-Hydroxy-Glutaryl Coenzyme A => CoA + H+ + 3-Hydroxy-Glutarate  (mitochondria)
   Evidence: PMID 16573641, 18348873, 16111821

5. Formation of Glutaconyl Coenzyme A
   FAD + glutaryl-CoA => FADH2 + Glutaconyl Coenzyme A  (mitochondria)
   Evidence: PMID 16573641, 18348873, 16111821, 15922108 Closed in the default model.

6. Formation of Glutaconic Acid
   H2O + Glutaconyl Coenzyme A => CoA + H+ + Glutaconate  (mitochondria)
   Evidence: PMID 16573641, 18348873, 16111821, 15922108 Closed in the default model.

7. MAR04596, EC 2.6.1.39
   2-oxoadipate + glutamate => AKG + L-2-aminoadipate  (cytosol)
   Genes: AADAT
   Evidence: PMID 8087205 Closed in the default model.

8. MAR06979, EC 1.14.11.8
   AKG + N6,N6,N6-trimethyl-L-lysine + O2 => 3-hydroxy-N6,N6,N6-trimethyl-L-lysine + CO2 + succinate  (cytosol)
   Genes: TMLHE

9. MAR06980, EC 2.1.2.1
   3-hydroxy-N6,N6,N6-trimethyl-L-lysine + H+ => 4-trimethylammoniobutanal + glycine  (cytosol)
   Genes: SHMT2

10. MAR06981, EC 1.2.1.47
   4-trimethylammoniobutanal + H2O + NAD+ => gamma-butyrobetaine + 2 H+ + NADH  (cytosol)
   Genes: ALDH9A1

11. MAR06982, EC 1.4.11.1
   AKG + gamma-butyrobetaine + O2 => CO2 + L-carnitine + succinate  (cytosol)
   Genes: BBOX1 Closed in the default model.

12. MAR04599, EC 1.2.4.2
   2-oxoadipate + H+ + lipoamide => CO2 + S-glutaryldihydrolipoamide  (mitochondria)
   Genes: OGDH or DHTKD1 or OGDHL
   Evidence: PMID 10676873

13. MAR06415, EC 2.3.1.61
   CoA + S-glutaryldihydrolipoamide => dihydrolipoamide + glutaryl-CoA  (mitochondria)
   Genes: DLST
   Evidence: PMID 9620315

14. MAR04740, EC 1.14.17.1
   1-piperideine-6-carboxylate + H+ + H2O => 2-aminoadipate 6-semialdehyde  (cytosol)
   Evidence: PMID 3443096, 3443096, 7759508, 7759508, 9763470, 3443096, 7759508, 3443096, 9763470, 7759508, 3443096, 9763470, 7759508, 9763470, 3443096, 9763470, 7759508, 3443096, 3443096, 9763470, 7759508, 9763470, 7759508, 3443096, 9763470, 7759508, 3443096, 9763470, 7759508, 9763470 Closed in the default model.

15. MAR04737, EC 1.2.1.31
   2-aminoadipate 6-semialdehyde + H2O + NAD+ => 2 H+ + L-2-aminoadipate + NADH  (cytosol)
   Genes: ALDH7A1
   Evidence: PMID 2160277

16. MAR08017
   H2O + lysine + O2 => 6-amino-2-oxohexanoate + H+ + H2O2 + NH3  (peroxisome)

17. MAR08018
   6-amino-2-oxohexanoate => delta1-piperideine-2-carboxylate + H2O  (peroxisome)

18. MAR08019
   delta1-piperideine-2-carboxylate + H+ + NADH => L-pipecolate + NAD+  (peroxisome)

19. MAR08021, EC 1.5.3.1, 1.5.3.7
   L-pipecolate + O2 => 1-piperideine-6-carboxylate + H+ + H2O2  (peroxisome)
   Genes: PIPOX Closed in the default model.

20. MAR08025, EC 2.1.1.43
   [protein]-L-lysine + SAM => H+ + histone-N6-methyl-L-lysine + SAH  (nucleus)
   Genes: (KMT2C and KMT2B) or (KMT2C and KMT2D) or KMT2E or SETD1A or SUV39H1 or DOT1L or EZH2 or EZH1 or NSD2 or KMT5B or ASH1L or KMT2A or KMT5C or SETDB2 or SETD1B or SETDB1 or SETD7 or NSD3 or SUV39H2 or NSD1 or SETMAR or EHMT1 or SETD2 or KMT5A or EHMT2

21. MAR08026, EC 2.1.1.43
   histone-N6-methyl-L-lysine + SAM => [protein]-N6,N6-dimethyl-L-lysine + H+ + SAH  (nucleus)
   Genes: (KMT2C and KMT2B) or (KMT2C and KMT2D) or KMT2E or SETD1A or SUV39H1 or DOT1L or EZH2 or EZH1 or NSD2 or KMT5B or ASH1L or KMT2A or KMT5C or SETDB2 or SETD1B or SETDB1 or SETD7 or NSD3 or SUV39H2 or NSD1 or SETMAR or EHMT1 or SETD2 or KMT5A or EHMT2

22. MAR08027, EC 2.1.1.43
   [protein]-N6,N6-dimethyl-L-lysine + SAM => [protein]-N6,N6,N6-trimethyl-L-lysine + H+ + SAH  (nucleus)
   Genes: (KMT2C and KMT2B) or (KMT2C and KMT2D) or KMT2E or SETD1A or SUV39H1 or DOT1L or EZH2 or EZH1 or NSD2 or KMT5B or ASH1L or KMT2A or KMT5C or SETDB2 or SETD1B or SETDB1 or SETD7 or NSD3 or SUV39H2 or NSD1 or SETMAR or EHMT1 or SETD2 or KMT5A or EHMT2

23. MAR08029, EC 3.4.21.89, 3.4.-.-
   [protein]-N6,N6,N6-trimethyl-L-lysine + H2O => H+ + N6,N6,N6-trimethyl-L-lysine + [protein]  (endoplasmic reticulum)
   Genes: SPCS1 and SPCS2 and SPCS3 and SEC11A and SEC11C

24. Hydroxylation of 2-Oxoadipate, EC 1.1.1.172
   2-oxoadipate + H+ + NADH => NAD+ + 2-Hydroxyadipic Acid  (cytosol)
   Evidence: PMID 21962087 Closed in the default model.

25. Hydrolysis of Acetyl-Lysine, EC 3.5.1.17
   H2O + Acetyl-L-Lysine => acetate + lysine  (cytosol)
   Evidence: PMID 21962087 Closed in the default model.

26. MAR06974
   [protein] + lysine => [protein]-L-lysine + H2O  (cytosol)

27. MAR06975, EC 2.1.1.43
   [protein]-L-lysine + SAM => [protein]-N6-methyl-L-lysine + H+ + SAH  (cytosol)
   Genes: (KMT2C and KMT2B) or (KMT2C and KMT2D) or KMT2E or SETD1A or SUV39H1 or DOT1L or NSD2 or KMT5B or ASH1L or KMT2A or KMT5C or SETDB2 or SETD1B or SETDB1 or SETD7 or NSD3 or SUV39H2 or NSD1 or SETMAR or EHMT1 or SETD2 or KMT5A or SMYD3 or EHMT2

28. MAR06976, EC 2.1.1.43
   [protein]-N6-methyl-L-lysine + SAM => [protein]-N6,N6-dimethyl-L-lysine + H+ + SAH  (cytosol)
   Genes: (KMT2C and KMT2B) or (KMT2C and KMT2D) or KMT2E or SETD1A or SUV39H1 or DOT1L or NSD2 or KMT5B or ASH1L or KMT2A or KMT5C or SETDB2 or SETD1B or SETDB1 or SETD7 or NSD3 or SUV39H2 or NSD1 or SETMAR or EHMT1 or SETD2 or KMT5A or SMYD3 or EHMT2

29. MAR06977, EC 2.1.1.43
   [protein]-N6,N6-dimethyl-L-lysine + SAM => [protein]-N6,N6,N6-trimethyl-L-lysine + H+ + SAH  (cytosol)
   Genes: (KMT2C and KMT2B) or (KMT2C and KMT2D) or KMT2E or SETD1A or SUV39H1 or DOT1L or NSD2 or KMT5B or ASH1L or KMT2A or KMT5C or SETDB2 or SETD1B or SETDB1 or SETD7 or NSD3 or SUV39H2 or NSD1 or SETMAR or EHMT1 or SETD2 or KMT5A or SMYD3 or EHMT2

30. MAR06978, EC 3.4.21.89, 3.4.-.-
   [protein]-N6,N6,N6-trimethyl-L-lysine + H2O => [protein] + H+ + N6,N6,N6-trimethyl-L-lysine  (cytosol)
   Genes: SPCS1 and SPCS2 and SPCS3 and SEC11A and SEC11C

31. Formation of Homocitrulline, EC 2.1.3.8
   carbamoyl-phosphate + lysine <=> H+ + Pi + Homocitrulline  (cytosol)
   Evidence: PMID 21962087

32. Acetylation of Lysine
   acetyl-CoA + lysine => CoA + H+ + Acetyl-L-Lysine  (mitochondria)
   Evidence: PMID 21962087 Closed in the default model.

33. MAR04288, EC 1.5.1.8
   AKG + H+ + lysine + NADPH => H2O + NADP+ + saccharopine  (mitochondria)
   Genes: AASS Closed in the default model.

34. MAR04667, EC 1.5.1.9
   H2O + NAD+ + saccharopine => 2-aminoadipate 6-semialdehyde + glutamate + H+ + NADH  (mitochondria)
   Genes: AASS or SCCPDH
   Evidence: PMID 235294, 4774398 Closed in the default model.

35. MAR04739, EC 1.2.1.31
   2-aminoadipate 6-semialdehyde + H2O + NAD+ => 2 H+ + L-2-aminoadipate + NADH  (mitochondria)
   Genes: ALDH7A1 Closed in the default model.

36. MAR04597, EC 2.6.1.39
   2-oxoadipate + glutamate <=> AKG + L-2-aminoadipate  (mitochondria)
   Genes: AADAT
   Evidence: PMID 8087205

37. MAR04668, EC 1.5.1.10
   H2O + NADP+ + saccharopine => 2-aminoadipate 6-semialdehyde + glutamate + H+ + NADPH  (mitochondria)
   Genes: AASS
   Evidence: PMID 2117549 Closed in the default model.

Genes: DLD, OGDH, DLST, AASS, AADAT, DHTKD1, OGDHL, SCCPDH, ALDH7A1, KMT2C, KMT2B, KMT2D, KMT2E, SETD1A, SUV39H1, DOT1L, NSD2, KMT5B, ASH1L, KMT2A, KMT5C, SETDB2, SETD1B, SETDB1, SETD7, NSD3, SUV39H2, NSD1, SETMAR, EHMT1, SETD2, KMT5A, SMYD3, EHMT2, SPCS1, SPCS2, SPCS3, SEC11A, SEC11C, TMLHE, SHMT2, ALDH9A1, BBOX1, PIPOX, EZH2, EZH1

Subsystem: Lysine metabolism